Biosynthesis of cofactors - Mycobacterium shinjukuense
KEGG pathway mshj01240
Organism: Mycobacterium shinjukuense (Prokaryotes > Bacteria > Actinomycetota > Mycobacterium)
The steps and any description are KEGG's general ones. This genome's genes are matched to them by orthology.
Class: Pathway map

Heme biosynthesis, bacteria, glutamyl-tRNA => coproporphyrin III => heme (module M00926, complete in this genome)
1. L-Glutamyl-tRNA(Glu) => (S)-4-Amino-5-oxopentanoate. L-Glutamyl-tRNA(Glu) + NADPH + H+ <=> (S)-4-Amino-5-oxopentanoate + tRNA(Glu) + NADP+ (R04109, EC 1.2.1.70). Catalysed by glutamyl-tRNA reductase: hemA (MSHI_29290).
2. (S)-4-Amino-5-oxopentanoate => 5-Aminolevulinate. 5-Aminolevulinate <=> (S)-4-Amino-5-oxopentanoate (R02272, EC 5.4.3.8). Catalysed by glutamate-1-semialdehyde 2,1-aminomutase: hemL (MSHI_29140).
3. 5-Aminolevulinate => Porphobilinogen. 2 5-Aminolevulinate <=> Porphobilinogen + 2 H2O (R00036, EC 4.2.1.24). Catalysed by porphobilinogen synthase: hemB (MSHI_29260).
4. Porphobilinogen => Hydroxymethylbilane. 4 Porphobilinogen + H2O <=> Hydroxymethylbilane + 4 Ammonia (R00084, EC 2.5.1.61). Catalysed by hydroxymethylbilane synthase: hemC (MSHI_29280).
5. Hydroxymethylbilane => Uroporphyrinogen III. Hydroxymethylbilane <=> Uroporphyrinogen III + H2O (R03165, EC 4.2.1.75). Catalysed by uroporphyrinogen-III synthase: MSHI_32220; uroporphyrinogen III methyltransferase / synthase: hemD (MSHI_29270).
6. Uroporphyrinogen III => Coproporphyrinogen III. Uroporphyrinogen III <=> Coproporphyrinogen III + 4 CO2 (R03197, EC 4.1.1.37). Catalysed by uroporphyrinogen decarboxylase: hemE (MSHI_20340).
7. Coproporphyrinogen III => Coproporphyrin III. Coproporphyrinogen III + 3 Oxygen <=> Coproporphyrin III + 3 Hydrogen peroxide (R04178, EC 1.3.3.15). Catalysed by protoporphyrinogen/coproporphyrinogen III oxidase: hemY (MSHI_20330).
8. Coproporphyrin III => Fe-coproporphyrin III. Fe-coproporphyrin III + 2 H+ <=> Coproporphyrin III + Fe2+ (R11329, EC 4.99.1.9). Catalysed by protoporphyrin/coproporphyrin ferrochelatase: hemH (MSHI_17250).
9. Fe-coproporphyrin III => Heme. Fe-coproporphyrin III + 2 Hydrogen peroxide <=> Heme + 2 CO2 + 4 H2O (R11522, EC 1.3.98.5). Catalysed by hydrogen peroxide-dependent heme synthase: MSHI_20320.

Siroheme biosynthesis, glutamyl-tRNA => siroheme (module M00846, complete in this genome)
1. L-Glutamyl-tRNA(Glu) => (S)-4-Amino-5-oxopentanoate. Reaction R04109 (hemA), as in step 1 of module M00926.
2. (S)-4-Amino-5-oxopentanoate => 5-Aminolevulinate. Reaction R02272 (hemL), as in step 2 of module M00926.
3. 5-Aminolevulinate => Porphobilinogen. Reaction R00036 (hemB), as in step 3 of module M00926.
4. Porphobilinogen => Hydroxymethylbilane. Reaction R00084 (hemC), as in step 4 of module M00926.
5. Hydroxymethylbilane => Uroporphyrinogen III. Reaction R03165 (MSHI_32220, hemD), as in step 5 of module M00926.
6. Uroporphyrinogen III => Precorrin 2. 2 S-Adenosyl-L-methionine + Uroporphyrinogen III <=> 2 S-Adenosyl-L-homocysteine + Precorrin 2 (R03194, EC 2.1.1.107). Catalysed by uroporphyrin-III C-methyltransferase / precorrin-2 dehydrogenase / sirohydrochlorin ferrochelatase: cysG (MSHI_22000); uroporphyrinogen III methyltransferase / synthase: hemD.
7. Precorrin 2 => Sirohydrochlorin. Precorrin 2 + NAD+ <=> Sirohydrochlorin + NADH + H+ (R03947, EC 1.3.1.76). Catalysed by uroporphyrin-III C-methyltransferase / precorrin-2 dehydrogenase / sirohydrochlorin ferrochelatase: cysG.
8. Sirohydrochlorin => Siroheme. Siroheme + 2 H+ <=> Fe2+ + Sirohydrochlorin (R02864, EC 4.99.1.4). Catalysed by uroporphyrin-III C-methyltransferase / precorrin-2 dehydrogenase / sirohydrochlorin ferrochelatase: cysG.

Pyrimidine ribonucleotide biosynthesis, UMP => UDP/UTP,CDP/CTP (module M00052, complete in this genome)
1. UMP <=> UDP. ATP + UMP <=> ADP + UDP (R00158, EC 2.7.4.22). Catalysed by uridylate kinase: pyrH (MSHI_22350).
2. UDP <=> UTP. ATP + UDP <=> ADP + UTP (R00156, EC 2.7.4.6). Catalysed by nucleoside-diphosphate kinase: ndkA (MSHI_07690).
3. UTP => CTP. ATP + UTP + Ammonia <=> ADP + Orthophosphate + CTP (R00571, EC 6.3.4.2). Catalysed by CTP synthase: pyrG (MSHI_14990). Alternatively: ATP + UTP + L-Glutamine + H2O <=> ADP + Orthophosphate + CTP + L-Glutamate (R00573, EC 6.3.4.2). Catalysed by CTP synthase: pyrG.
4. CTP <=> CDP. ATP + CDP <=> ADP + CTP (R00570, EC 2.7.4.6). Catalysed by nucleoside-diphosphate kinase: ndkA.

NAD biosynthesis, aspartate => quinolinate => NAD (module M00115, complete in this genome)
1. L-Aspartate => Iminoaspartate. L-Aspartate + Oxygen <=> Iminoaspartate + Hydrogen peroxide (R00481, EC 1.4.3.16). Catalysed by L-aspartate oxidase: nadB (MSHI_16140).
2. Iminoaspartate => Quinolinate. Quinolinate + 2 H2O + Orthophosphate <=> Iminoaspartate + Glycerone phosphate (R04292, EC 2.5.1.72). Catalysed by quinolinate synthase: nadA (MSHI_16150).
3. Quinolinate => Nicotinate D-ribonucleotide. Nicotinate D-ribonucleotide + Diphosphate + CO2 <=> Quinolinate + 5-Phospho-alpha-D-ribose 1-diphosphate (R03348, EC 2.4.2.19). Catalysed by nicotinate-nucleotide pyrophosphorylase (carboxylating): nadC (MSHI_16130).
4. Nicotinate D-ribonucleotide => Deamino-NAD+. ATP + Nicotinate D-ribonucleotide <=> Diphosphate + Deamino-NAD+ (R03005, EC 2.7.7.18). Catalysed by nicotinate-nucleotide adenylyltransferase: nadD (MSHI_07850).
5. Deamino-NAD+ => NAD+. ATP + Deamino-NAD+ + L-Glutamine + H2O <=> AMP + Diphosphate + NAD+ + L-Glutamate (R00257, EC 6.3.5.1). Catalysed by NAD+ synthase (glutamine-hydrolysing): nadE (MSHI_07750).

Coenzyme A biosynthesis, pantothenate => CoA (module M00120, complete in this genome)
1. Pantothenate => D-4'-Phosphopantothenate. ATP + Pantothenate <=> ADP + D-4'-Phosphopantothenate (R03018, EC 2.7.1.33). Catalysed by type I pantothenate kinase: coaA (MSHI_02970); type III pantothenate kinase: coaX (MSHI_38190).
2. D-4'-Phosphopantothenate => (R)-4'-Phosphopantothenoyl-L-cysteine. CTP + D-4'-Phosphopantothenate + L-Cysteine <=> CMP + Diphosphate + (R)-4'-Phosphopantothenoyl-L-cysteine (R04231, EC 6.3.2.5). Catalysed by phosphopantothenoylcysteine decarboxylase / phosphopantothenate---cysteine ligase: coaBC (MSHI_18430).
3. (R)-4'-Phosphopantothenoyl-L-cysteine => Pantetheine 4'-phosphate. (R)-4'-Phosphopantothenoyl-L-cysteine <=> Pantetheine 4'-phosphate + CO2 (R03269, EC 4.1.1.36). Catalysed by phosphopantothenoylcysteine decarboxylase / phosphopantothenate---cysteine ligase: coaBC.
4. Pantetheine 4'-phosphate => Dephospho-CoA. ATP + Pantetheine 4'-phosphate <=> Diphosphate + Dephospho-CoA (R03035, EC 2.7.7.3). Catalysed by pantetheine-phosphate adenylyltransferase: coaD (MSHI_07110).
5. Dephospho-CoA => CoA. ATP + Dephospho-CoA <=> ADP + CoA (R00130, EC 2.7.1.24). Catalysed by dephospho-CoA kinase: coaE (MSHI_15730).

Biotin biosynthesis, pimeloyl-ACP/CoA => biotin (module M00123, complete in this genome)
1. Pimeloyl-[acyl-carrier protein] => 8-Amino-7-oxononanoate. Pimeloyl-[acyl-carrier protein] + L-Alanine <=> 8-Amino-7-oxononanoate + Acyl-carrier protein + CO2 (R10124, EC 2.3.1.47). Catalysed by 8-amino-7-oxononanoate synthase: bioF1 (MSHI_16230).
2. New starting compound: Pimeloyl-CoA => 8-Amino-7-oxononanoate. Pimeloyl-CoA + L-Alanine <=> 8-Amino-7-oxononanoate + CoA + CO2 (R03210, EC 2.3.1.47). Catalysed by 8-amino-7-oxononanoate synthase: bioF1.
3. 8-Amino-7-oxononanoate => 7,8-Diaminononanoate. S-Adenosyl-L-methionine + 8-Amino-7-oxononanoate <=> S-Adenosyl-4-methylthio-2-oxobutanoate + 7,8-Diaminononanoate (R03231, EC 2.6.1.62). Catalysed by adenosylmethionine---8-amino-7-oxononanoate aminotransferase: bioA (MSHI_16240).
4. 7,8-Diaminononanoate => Dethiobiotin. ATP + 7,8-Diaminononanoate + CO2 <=> ADP + Orthophosphate + Dethiobiotin (R03182, EC 6.3.3.3). Catalysed by dethiobiotin synthetase: bioD (MSHI_16220).
5. Dethiobiotin => Biotin. Dethiobiotin + Sulfur donor + 2 S-Adenosyl-L-methionine + 2 e- + 2 H+ <=> Biotin + 2 L-Methionine + 2 5'-Deoxyadenosine (R01078, EC 2.8.1.6). Catalysed by biotin synthase: bioB (MSHI_16200).

Adenine ribonucleotide biosynthesis, IMP => ADP,ATP (module M00049, complete in this genome)
1. IMP => N6-(1,2-Dicarboxyethyl)-AMP. GTP + IMP + L-Aspartate <=> GDP + Orthophosphate + N6-(1,2-Dicarboxyethyl)-AMP (R01135, EC 6.3.4.4). Catalysed by adenylosuccinate synthase: purA (MSHI_30710).
2. N6-(1,2-Dicarboxyethyl)-AMP => AMP. N6-(1,2-Dicarboxyethyl)-AMP <=> Fumarate + AMP (R01083, EC 4.3.2.2). Catalysed by adenylosuccinate lyase: purB (MSHI_40060).
3. AMP => ADP. ATP + AMP <=> 2 ADP (R00127, EC 2.7.4.3). Catalysed by adenylate kinase: adk (MSHI_27080).
4. ADP => ATP. ATP + NDP <=> ADP + Nucleoside triphosphate (R00331, EC 2.7.4.6). Catalysed by nucleoside-diphosphate kinase: ndkA.

Lipoic acid biosynthesis, plants and bacteria, octanoyl-ACP => dihydrolipoyl-E2/H (module M00881, complete in this genome)
1. Octanoyl-[acp] => [Lipoyl-carrier protein E2]-N6-octanoyl-L-lysine. Octanoyl-[acp] + Lipoyl-carrier protein E2 <=> [Lipoyl-carrier protein E2]-N6-octanoyl-L-lysine + Acyl-carrier protein (R12427, EC 2.3.1.181). Catalysed by lipoyl(octanoyl) transferase: lipB (MSHI_10530).
2. [Lipoyl-carrier protein E2]-N6-octanoyl-L-lysine => Enzyme N6-(dihydrolipoyl)lysine. [Lipoyl-carrier protein E2]-N6-octanoyl-L-lysine + [Fe-S] cluster scaffold protein carrying a [4Fe-4S]2+ cluster + 2 S-Adenosyl-L-methionine + 2 Reduced [2Fe-2S] ferredoxin + 8 H+ <=> Enzyme N6-(dihydrolipoyl)lysine + [Fe-S] cluster scaffold protein + 2 Hydrogen sulfide + 4 Fe2+ + 2 L-Methionine + 2 5'-Deoxyadenosine + 2 Oxidized [2Fe-2S] ferredoxin (R12423, EC 2.8.1.8). Catalysed by lipoyl synthase: lipA (MSHI_10520).
3. From the substrate of step 1: Octanoyl-[acp] => [Glycine cleavage system H]-N6-octanoyl-L-lysine. Octanoyl-[acp] + Glycine cleavage system H <=> [Glycine cleavage system H]-N6-octanoyl-L-lysine + Acyl-carrier protein (R12428, EC 2.3.1.181). Catalysed by lipoyl(octanoyl) transferase: lipB.
4. [Glycine cleavage system H]-N6-octanoyl-L-lysine => Dihydrolipoylprotein. [Glycine cleavage system H]-N6-octanoyl-L-lysine + [Fe-S] cluster scaffold protein carrying a [4Fe-4S]2+ cluster + 2 S-Adenosyl-L-methionine + 2 Reduced [2Fe-2S] ferredoxin + 8 H+ <=> Dihydrolipoylprotein + [Fe-S] cluster scaffold protein + 2 Hydrogen sulfide + 4 Fe2+ + 2 L-Methionine + 2 5'-Deoxyadenosine + 2 Oxidized [2Fe-2S] ferredoxin (R12424, EC 2.8.1.8). Catalysed by lipoyl synthase: lipA.

Heme biosynthesis, plants and bacteria, glutamate => heme (module M00121, partly present)
1. L-Glutamate => L-Glutamyl-tRNA(Glu). tRNA(Glu) + L-Glutamate + ATP <=> L-Glutamyl-tRNA(Glu) + Diphosphate + AMP (R05578, EC 6.1.1.17). Catalysed by glutamyl-tRNA synthetase: gltX (MSHI_06870).
2. L-Glutamyl-tRNA(Glu) => (S)-4-Amino-5-oxopentanoate. Reaction R04109 (hemA), as in step 1 of module M00926.
3. (S)-4-Amino-5-oxopentanoate => 5-Aminolevulinate. Reaction R02272 (hemL), as in step 2 of module M00926.
4. 5-Aminolevulinate => Porphobilinogen. Reaction R00036 (hemB), as in step 3 of module M00926.
5. Porphobilinogen => Hydroxymethylbilane. Reaction R00084 (hemC), as in step 4 of module M00926.
6. Hydroxymethylbilane => Uroporphyrinogen III. Reaction R03165 (MSHI_32220, hemD), as in step 5 of module M00926.
7. Uroporphyrinogen III => Coproporphyrinogen III. Reaction R03197 (hemE), as in step 6 of module M00926.
8. Coproporphyrinogen III => Protoporphyrinogen IX. Reaction R03220 or R06895. No gene is listed for this step.
9. Protoporphyrinogen IX => Protoporphyrin. Protoporphyrinogen IX + 3 Oxygen <=> Protoporphyrin + 3 Hydrogen peroxide (R03222, EC 1.3.3.4). Catalysed by protoporphyrinogen/coproporphyrinogen III oxidase: hemY.
10. Protoporphyrin => Heme. Protoporphyrin + Fe2+ <=> Heme + 2 H+ (R00310, EC 4.98.1.1). Catalysed by protoporphyrin/coproporphyrin ferrochelatase: hemH.

Riboflavin biosynthesis, plants and bacteria, GTP => riboflavin/FMN/FAD (module M00125, partly present)
1. GTP => 2,5-Diamino-6-(5-phospho-D-ribosylamino)pyrimidin-4(3H)-one. GTP + 4 H2O <=> Formate + 2,5-Diamino-6-(5-phospho-D-ribosylamino)pyrimidin-4(3H)-one + 2 Orthophosphate (R00425, EC 3.5.4.25). Catalysed by 3,4-dihydroxy 2-butanone 4-phosphate synthase / GTP cyclohydrolase II: ribA1 (MSHI_09160), ribBA (MSHI_17980).
2. 2,5-Diamino-6-(5-phospho-D-ribosylamino)pyrimidin-4(3H)-one => 5-Amino-6-(5'-phosphoribosylamino)uracil. 2,5-Diamino-6-(5-phospho-D-ribosylamino)pyrimidin-4(3H)-one + H2O <=> 5-Amino-6-(5'-phosphoribosylamino)uracil + Ammonia (R03459, EC 3.5.4.26). Catalysed by diaminohydroxyphosphoribosylaminopyrimidine deaminase / 5-amino-6-(5-phosphoribosylamino)uracil reductase: ribG (MSHI_18020).
3. 5-Amino-6-(5'-phosphoribosylamino)uracil => 5-Amino-6-(5'-phospho-D-ribitylamino)uracil. 5-Amino-6-(5'-phospho-D-ribitylamino)uracil + NADP+ <=> 5-Amino-6-(5'-phosphoribosylamino)uracil + NADPH + H+ (R03458, EC 1.1.1.193). Catalysed by diaminohydroxyphosphoribosylaminopyrimidine deaminase / 5-amino-6-(5-phosphoribosylamino)uracil reductase: ribG.
4. 5-Amino-6-(5'-phospho-D-ribitylamino)uracil => 5-Amino-6-(1-D-ribitylamino)uracil. Reaction R07280. No gene is listed for this step.
5. New starting compound: D-Ribulose 5-phosphate => L-3,4-Dihydroxybutan-2-one 4-phosphate. D-Ribulose 5-phosphate <=> L-3,4-Dihydroxybutan-2-one 4-phosphate + Formate (R07281, EC 4.1.99.12). Catalysed by 3,4-dihydroxy 2-butanone 4-phosphate synthase / GTP cyclohydrolase II: ribA1, ribBA.
6. 5-Amino-6-(1-D-ribitylamino)uracil + L-3,4-Dihydroxybutan-2-one 4-phosphate => 6,7-Dimethyl-8-(D-ribityl)lumazine. 5-Amino-6-(1-D-ribitylamino)uracil + L-3,4-Dihydroxybutan-2-one 4-phosphate <=> 6,7-Dimethyl-8-(D-ribityl)lumazine + 2 H2O + Orthophosphate (R04457, EC 2.5.1.78). Catalysed by 6,7-dimethyl-8-ribityllumazine synthase: ribH (MSHI_17970).
7. 6,7-Dimethyl-8-(D-ribityl)lumazine => Riboflavin. 2 6,7-Dimethyl-8-(D-ribityl)lumazine <=> Riboflavin + 5-Amino-6-(1-D-ribitylamino)uracil (R00066, EC 2.5.1.9). Catalysed by riboflavin synthase: ribE (MSHI_17990).
8. Riboflavin => FMN. ATP + Riboflavin <=> ADP + FMN (R00549, EC 2.7.1.26). Catalysed by riboflavin kinase / FMN adenylyltransferase: ribF (MSHI_21420).
9. FMN => FAD. ATP + FMN <=> Diphosphate + FAD (R00161, EC 2.7.7.2). Catalysed by riboflavin kinase / FMN adenylyltransferase: ribF.

Menaquinone biosynthesis, chorismate (+ polyprenyl-PP) => menaquinol (module M00116, partly present)
1. Chorismate <=> Isochorismate. Reaction R01717. No gene is listed for this step.
2. Isochorismate => 2-Succinyl-5-enolpyruvyl-6-hydroxy-3-cyclohexene-1-carboxylate. Isochorismate + 2-Oxoglutarate <=> 2-Succinyl-5-enolpyruvyl-6-hydroxy-3-cyclohexene-1-carboxylate + CO2 (R08165, EC 2.2.1.9). Catalysed by 2-succinyl-5-enolpyruvyl-6-hydroxy-3-cyclohexene-1-carboxylate synthase: menD (MSHI_28820).
3. 2-Succinyl-5-enolpyruvyl-6-hydroxy-3-cyclohexene-1-carboxylate => (1R,6R)-6-Hydroxy-2-succinylcyclohexa-2,4-diene-1-carboxylate. Reaction R08166. No gene is listed for this step.
4. (1R,6R)-6-Hydroxy-2-succinylcyclohexa-2,4-diene-1-carboxylate => 2-Succinylbenzoate. 2-Succinylbenzoate + H2O <=> (1R,6R)-6-Hydroxy-2-succinylcyclohexa-2,4-diene-1-carboxylate (R04031, EC 4.2.1.113). Catalysed by o-succinylbenzoate synthase: menC (MSHI_28840).
5. 2-Succinylbenzoate => 2-Succinylbenzoyl-CoA. ATP + 2-Succinylbenzoate + CoA <=> AMP + Diphosphate + 2-Succinylbenzoyl-CoA (R04030, EC 6.2.1.26). Catalysed by o-succinylbenzoate---CoA ligase: menE (MSHI_28940).
6. 2-Succinylbenzoyl-CoA => 1,4-Dihydroxy-2-naphthoyl-CoA. 2-Succinylbenzoyl-CoA <=> 1,4-Dihydroxy-2-naphthoyl-CoA + H2O (R07263, EC 4.1.3.36). Catalysed by naphthoate synthase: menB (MSHI_28870).
7. 1,4-Dihydroxy-2-naphthoyl-CoA => 1,4-Dihydroxy-2-naphthoate. 1,4-Dihydroxy-2-naphthoyl-CoA + H2O <=> 1,4-Dihydroxy-2-naphthoate + CoA (R07262, EC 3.1.2.28). Catalysed by 1,4-dihydroxy-2-naphthoyl-CoA hydrolase: MSHI_13500.
8. 1,4-Dihydroxy-2-naphthoate + all-trans-Polyprenyl diphosphate => Demethylmenaquinol. all-trans-Polyprenyl diphosphate + 1,4-Dihydroxy-2-naphthoate <=> Demethylmenaquinol + Diphosphate + CO2 (R10757, EC 2.5.1.74). Catalysed by 1,4-dihydroxy-2-naphthoate polyprenyltransferase: menA (MSHI_29040), MSHI_29670.
9. Demethylmenaquinol => Menaquinol. Demethylmenaquinol + S-Adenosyl-L-methionine <=> Menaquinol + S-Adenosyl-L-homocysteine (R09736, EC 2.1.1.163). Catalysed by demethylmenaquinone methyltransferase / 2-methoxy-6-polyprenyl-1,4-benzoquinol methylase: menG (MSHI_28790).

Cobalamin biosynthesis, cobyrinate a,c-diamide => cobalamin (module M00122, partly present)
1. Cob(II)yrinate a,c diamide => Adenosyl cobyrinate a,c diamide. 2 ATP + 2 Cob(II)yrinate a,c diamide + [Reduced NADPH---hemoprotein reductase] <=> 2 Triphosphate + 2 Adenosyl cobyrinate a,c diamide + [Oxidized NADPH---hemoprotein reductase] (R12184, EC 2.5.1.17). Catalysed by cob(I)alamin adenosyltransferase: MSHI_05380.
2. Adenosyl cobyrinate a,c diamide => Adenosyl cobyrinate hexaamide. Reaction R05225. No gene is listed for this step.
3. Adenosyl cobyrinate hexaamide => Adenosyl cobinamide. Reaction R07302. No gene is listed for this step.
4. Adenosyl cobinamide => Adenosyl cobinamide phosphate. Adenosyl cobinamide + ATP <=> Adenosyl cobinamide phosphate + ADP (R05221, EC 2.7.1.156). Catalysed by adenosylcobinamide kinase / adenosylcobinamide-phosphate guanylyltransferase: cobU (MSHI_10650). Alternatively: Adenosyl cobinamide + GTP <=> Adenosyl cobinamide phosphate + GDP (R06558, EC 2.7.1.156). Catalysed by adenosylcobinamide kinase / adenosylcobinamide-phosphate guanylyltransferase: cobU.
5. Adenosyl cobinamide phosphate => Adenosine-GDP-cobinamide. Adenosyl cobinamide phosphate + GTP <=> Adenosine-GDP-cobinamide + Diphosphate (R05222, EC 2.7.7.62). Catalysed by adenosylcobinamide kinase / adenosylcobinamide-phosphate guanylyltransferase: cobU.
6. New starting compound: Dimethylbenzimidazole => N1-(5-Phospho-alpha-D-ribosyl)-5,6-dimethylbenzimidazole. Nicotinate D-ribonucleotide + Dimethylbenzimidazole <=> Nicotinate + N1-(5-Phospho-alpha-D-ribosyl)-5,6-dimethylbenzimidazole + H+ (R04148, EC 2.4.2.21). Catalysed by nicotinate-nucleotide--dimethylbenzimidazole phosphoribosyltransferase: cobT (MSHI_10640).
7. N1-(5-Phospho-alpha-D-ribosyl)-5,6-dimethylbenzimidazole => alpha-Ribazole. N1-(5-Phospho-alpha-D-ribosyl)-5,6-dimethylbenzimidazole + H2O <=> alpha-Ribazole + Orthophosphate (R04594, EC 3.1.3.73). Catalysed by ribonuclease H / adenosylcobalamin/alpha-ribazole phosphatase: MSHI_10360.
8. Adenosine-GDP-cobinamide + alpha-Ribazole => Cobamide coenzyme. Cobamide coenzyme + GMP <=> Adenosine-GDP-cobinamide + alpha-Ribazole (R05223, EC 2.7.8.26). Catalysed by adenosylcobinamide-GDP ribazoletransferase: cobS (MSHI_10630).

Tetrahydrofolate biosynthesis, mediated by ribA and trpF, GTP => THF (module M00840, partly present)
1. GTP => 2,5-Diamino-6-(5-phospho-D-ribosylamino)pyrimidin-4(3H)-one. Reaction R00425 (ribA1, ribBA), as in step 1 of module M00125.
2. 2,5-Diamino-6-(5-phospho-D-ribosylamino)pyrimidin-4(3H)-one => Dihydroneopterin phosphate. Reaction R11072. No gene is listed for this step.
3. Dihydroneopterin phosphate => 7,8-Dihydroneopterin. Reaction R04621. No gene is listed for this step.
4. 7,8-Dihydroneopterin => 6-(Hydroxymethyl)-7,8-dihydropterin. 7,8-Dihydroneopterin <=> Glycolaldehyde + 6-(Hydroxymethyl)-7,8-dihydropterin (R03504, EC 4.1.2.25). Catalysed by 7,8-dihydroneopterin aldolase/epimerase/oxygenase: folB (MSHI_38120).
5. 6-(Hydroxymethyl)-7,8-dihydropterin => 6-Hydroxymethyl-7,8-dihydropterin diphosphate. ATP + 6-(Hydroxymethyl)-7,8-dihydropterin <=> AMP + 6-Hydroxymethyl-7,8-dihydropterin diphosphate (R03503, EC 2.7.6.3). Catalysed by 2-amino-4-hydroxy-6-hydroxymethyldihydropteridine diphosphokinase: folK (MSHI_38130).
6. From the product of step 4: 6-(Hydroxymethyl)-7,8-dihydropterin => Dihydropteroate. 6-(Hydroxymethyl)-7,8-dihydropterin + 4-Aminobenzoate <=> Dihydropteroate + H2O (R03066, EC 2.5.1.15). Catalysed by dihydropteroate synthase: folP1 (MSHI_38110).
7. From the product of step 5: 6-Hydroxymethyl-7,8-dihydropterin diphosphate => Dihydropteroate. 6-Hydroxymethyl-7,8-dihydropterin diphosphate + 4-Aminobenzoate <=> Diphosphate + Dihydropteroate (R03067, EC 2.5.1.15). Catalysed by dihydropteroate synthase: folP1.
8. Dihydropteroate => Dihydrofolate. ATP + Dihydropteroate + L-Glutamate <=> ADP + Orthophosphate + Dihydrofolate (R02237, EC 6.3.2.12, 6.3.2.17). Catalysed by dihydrofolate synthase / folylpolyglutamate synthase: folC (MSHI_07670).
9. Dihydrofolate <=> Tetrahydrofolate. Tetrahydrofolate + NAD+ <=> Dihydrofolate + NADH + H+ (R00936, EC 1.5.1.3). Catalysed by dihydrofolate reductase: folA (MSHI_21170). Alternatively: Tetrahydrofolate + NADP+ <=> Dihydrofolate + NADPH + H+ (R00939, EC 1.5.1.3). Catalysed by dihydrofolate reductase: folA.

De novo pyrimidine biosynthesis, glutamine (+ PRPP) => UMP (module M00051, partly present)
1. L-Glutamine => Carbamoyl phosphate. 2 ATP + L-Glutamine + HCO3- + H2O <=> 2 ADP + Orthophosphate + L-Glutamate + Carbamoyl phosphate (R00575, EC 6.3.5.5). Catalysed by carbamoyl-phosphate synthase large subunit: carB (MSHI_18490); carbamoyl-phosphate synthase small subunit: carA (MSHI_18500).
2. Carbamoyl phosphate => N-Carbamoyl-L-aspartate. Carbamoyl phosphate + L-Aspartate <=> Orthophosphate + N-Carbamoyl-L-aspartate (R01397, EC 2.1.3.2). Catalysed by aspartate carbamoyltransferase catalytic subunit: pyrB (MSHI_18530).
3. N-Carbamoyl-L-aspartate => (S)-Dihydroorotate. (S)-Dihydroorotate + H2O <=> N-Carbamoyl-L-aspartate (R01993, EC 3.5.2.3). Catalysed by dihydroorotase: pyrC (MSHI_18520).
4. (S)-Dihydroorotate => Orotate. (S)-Dihydroorotate + Quinone <=> Orotate + Hydroquinone (R01868, EC 1.3.5.2). Catalysed by dihydroorotate dehydrogenase: pyrD (MSHI_11280).
5. Orotate + 5-Phospho-alpha-D-ribose 1-diphosphate => Orotidine 5'-phosphate. Orotidine 5'-phosphate + Diphosphate <=> Orotate + 5-Phospho-alpha-D-ribose 1-diphosphate (R01870, EC 2.4.2.10). Catalysed by orotate phosphoribosyltransferase: pyrE (MSHI_31180).
6. Orotidine 5'-phosphate => UMP. Orotidine 5'-phosphate <=> UMP + CO2 (R00965, EC 4.1.1.23). Catalysed by orotidine-5'-phosphate decarboxylase: pyrF (MSHI_18480).

Thiamine biosynthesis, prokaryotes, AIR (+ DXP/glycine) => TMP/TPP (module M00895, partly present)
1. Sulfur-carrier protein => Adenylyl-[sulfur-carrier protein]. Reaction R07459. No gene is listed for this step.
2. Adenylyl-[sulfur-carrier protein] => Thiocarboxy-[sulfur-carrier protein]. Reaction R07461. No gene is listed for this step.
3. New starting compound: Glycine => Iminoglycine. Glycine + Oxygen <=> Iminoglycine + Hydrogen peroxide (R07463, EC 1.4.3.19). Catalysed by glycine oxidase: thiO (MSHI_30410).
4. 1-Deoxy-D-xylulose 5-phosphate + Iminoglycine + Thiocarboxy-[sulfur-carrier protein] => 2-[(2R,5Z)-2-Carboxy-4-methylthiazol-5(2H)-ylidene]ethyl phosphate. 1-Deoxy-D-xylulose 5-phosphate + Iminoglycine + Thiocarboxy-[sulfur-carrier protein] <=> 2-[(2R,5Z)-2-Carboxy-4-methylthiazol-5(2H)-ylidene]ethyl phosphate + Sulfur-carrier protein + 2 H2O (R10247, EC 2.8.1.10). Catalysed by thiazole synthase: thiG (MSHI_30390).
5. 2-[(2R,5Z)-2-Carboxy-4-methylthiazol-5(2H)-ylidene]ethyl phosphate => 2-(2-Carboxy-4-methylthiazol-5-yl)ethyl phosphate. Reaction R09977. No gene is listed for this step.
6. New starting compound: Aminoimidazole ribotide => 4-Amino-2-methyl-5-(phosphooxymethyl)pyrimidine. Aminoimidazole ribotide + S-Adenosyl-L-methionine <=> 4-Amino-2-methyl-5-(phosphooxymethyl)pyrimidine + 5'-Deoxyadenosine + L-Methionine + Formate + CO (R03472, EC 4.1.99.17). Catalysed by phosphomethylpyrimidine synthase: thiC_1 (MSHI_25760), thiC_2 (MSHI_30230).
7. 4-Amino-2-methyl-5-(phosphooxymethyl)pyrimidine => 4-Amino-5-hydroxymethyl-2-methylpyrimidine diphosphate. ATP + 4-Amino-2-methyl-5-(phosphooxymethyl)pyrimidine <=> ADP + 4-Amino-5-hydroxymethyl-2-methylpyrimidine diphosphate (R04509, EC 2.7.4.7). Catalysed by hydroxymethylpyrimidine/phosphomethylpyrimidine kinase: thiD_1 (MSHI_25770), thiD_2 (MSHI_30240).
8. 4-Amino-5-hydroxymethyl-2-methylpyrimidine diphosphate + 2-(2-Carboxy-4-methylthiazol-5-yl)ethyl phosphate => Thiamin monophosphate. 4-Amino-5-hydroxymethyl-2-methylpyrimidine diphosphate + 2-(2-Carboxy-4-methylthiazol-5-yl)ethyl phosphate <=> Thiamin monophosphate + Diphosphate + CO2 (R10712, EC 2.5.1.3). Catalysed by thiamine-phosphate pyrophosphorylase: thiE (MSHI_30420).
9. Thiamin monophosphate => Thiamin diphosphate. ATP + Thiamin monophosphate <=> ADP + Thiamin diphosphate (R00617, EC 2.7.4.16). Catalysed by thiamine-monophosphate kinase: thiL (MSHI_06990).

Pantothenate biosynthesis, valine/L-aspartate => pantothenate (module M00119, partly present)
1. L-Valine <=> 3-Methyl-2-oxobutanoic acid. L-Valine + 2-Oxoglutarate <=> 3-Methyl-2-oxobutanoic acid + L-Glutamate (R01214, EC 2.6.1.42). Catalysed by branched-chain amino acid aminotransferase: ilvE (MSHI_10610).
2. 3-Methyl-2-oxobutanoic acid => 2-Dehydropantoate. 5,10-Methylenetetrahydrofolate + 3-Methyl-2-oxobutanoic acid + H2O <=> Tetrahydrofolate + 2-Dehydropantoate (R01226, EC 2.1.2.11). Catalysed by 3-methyl-2-oxobutanoate hydroxymethyltransferase: panB (MSHI_10390).
3. 2-Dehydropantoate => (R)-Pantoate. Reaction R02472. No gene is listed for this step.
4. New starting compound: L-Aspartate => beta-Alanine. L-Aspartate <=> beta-Alanine + CO2 (R00489, EC 4.1.1.11). Catalysed by aspartate 1-decarboxylase: panD (MSHI_38180).
5. (R)-Pantoate + beta-Alanine => Pantothenate. ATP + (R)-Pantoate + beta-Alanine <=> AMP + Diphosphate + Pantothenate (R02473, EC 6.3.2.1). Catalysed by pantoate--beta-alanine ligase: panC (MSHI_38170).

Molybdenum cofactor biosynthesis, GTP => molybdenum cofactor (module M00880, partly present)
1. GTP => (8S)-3',8-Cyclo-7,8-dihydroguanosine 5'-triphosphate. GTP + S-Adenosyl-L-methionine + Reduced acceptor <=> (8S)-3',8-Cyclo-7,8-dihydroguanosine 5'-triphosphate + 5'-Deoxyadenosine + L-Methionine + Acceptor (R09394, EC 4.1.99.22). Catalysed by GTP 3',8-cyclase: moaA2 (MSHI_00330).
2. (8S)-3',8-Cyclo-7,8-dihydroguanosine 5'-triphosphate => Precursor Z. (8S)-3',8-Cyclo-7,8-dihydroguanosine 5'-triphosphate + H2O <=> Precursor Z + Diphosphate (R11372, EC 4.6.1.17). Catalysed by cyclic pyranopterin monophosphate synthase: moaC2 (MSHI_00280).
3. Precursor Z => Molybdopterin. Precursor Z + 2 Thiocarboxy-[sulfur-carrier protein] <=> Molybdopterin + 2 Sulfur-carrier protein (R09395, EC 2.8.1.12). Catalysed by molybdopterin synthase catalytic subunit: moaE2 (MSHI_00300).
4. Molybdopterin => Adenylated molybdopterin. Reaction R09726. No gene is listed for this step.
5. Adenylated molybdopterin => Molybdoenzyme molybdenum cofactor. Adenylated molybdopterin + Molybdate <=> Molybdoenzyme molybdenum cofactor + AMP + H2O (R09735, EC 2.10.1.1). Catalysed by molybdopterin molybdotransferase: moeA1 (MSHI_01740), MSHI_30040.

C1-unit interconversion, prokaryotes (module M00140, partly present)
1. Tetrahydrofolate => 5,10-Methylenetetrahydrofolate. 5,10-Methylenetetrahydrofolate + Glycine + H2O <=> Tetrahydrofolate + L-Serine (R00945, EC 2.1.2.1). Catalysed by glycine hydroxymethyltransferase: glyA1 (MSHI_02980), glyA2 (MSHI_36020).
2. 5,10-Methylenetetrahydrofolate <=> 5,10-Methenyltetrahydrofolate. 5,10-Methylenetetrahydrofolate + NADP+ <=> 5,10-Methenyltetrahydrofolate + NADPH (R01220, EC 1.5.1.5). Catalysed by methylenetetrahydrofolate dehydrogenase (NADP+) / methenyltetrahydrofolate cyclohydrolase: folD (MSHI_25940).
3. 5,10-Methenyltetrahydrofolate <=> 10-Formyltetrahydrofolate. 5,10-Methenyltetrahydrofolate + H2O <=> 10-Formyltetrahydrofolate + H+ (R01655, EC 3.5.4.9). Catalysed by methylenetetrahydrofolate dehydrogenase (NADP+) / methenyltetrahydrofolate cyclohydrolase: folD.
4. 10-Formyltetrahydrofolate => Tetrahydrofolate. Reaction R00943. No gene is listed for this step.

Further reactions
* 3-Ketoglutaryl-[acp] methyl ester => 3-Hydroxyglutaryl-[acp] methyl ester. 3-Ketoglutaryl-[acp] methyl ester + NADPH + H+ <=> 3-Hydroxyglutaryl-[acp] methyl ester + NADP+ (R10116, EC 1.1.1.100). Catalysed by 3-oxoacyl-[acyl-carrier protein] reductase: fabG2 (MSHI_05720), fabG4 (MSHI_32350), MSHI_38760.
* 3-Ketopimeloyl-[acp] methyl ester => 3-Hydroxypimeloyl-[acp] methyl ester. 3-Ketopimeloyl-[acp] methyl ester + NADPH + H+ <=> 3-Hydroxypimeloyl-[acp] methyl ester + NADP+ (R10120, EC 1.1.1.100). Catalysed by 3-oxoacyl-[acyl-carrier protein] reductase: fabG2, fabG4, MSHI_38760.
* Chorismate <=> 4-Hydroxybenzoate. 4-Hydroxybenzoate + Pyruvate <=> Chorismate (R01302, EC 4.1.3.40). Catalysed by chorismate lyase: MSHI_07210.
* 2-Methoxy-6-all-trans-polyprenyl-1,4-benzoquinol => 5-Methoxy-2-methyl-3-(all-trans-polyprenyl)benzene-1,4-diol. S-Adenosyl-L-methionine + 2-Methoxy-6-all-trans-polyprenyl-1,4-benzoquinol <=> S-Adenosyl-L-homocysteine + 5-Methoxy-2-methyl-3-(all-trans-polyprenyl)benzene-1,4-diol (R09737, EC 2.1.1.201). Catalysed by demethylmenaquinone methyltransferase / 2-methoxy-6-polyprenyl-1,4-benzoquinol methylase: menG.
* D-Fructose 6-phosphate => D-Mannose 6-phosphate. D-Mannose 6-phosphate <=> D-Fructose 6-phosphate (R00772, EC 5.3.1.8). Catalysed by mannose-6-phosphate isomerase: manA (MSHI_24830).
* D-Mannose 1-phosphate => GDP-mannose. GTP + D-Mannose 1-phosphate <=> Diphosphate + GDP-mannose (R00885, EC 2.7.7.13). Catalysed by mannose-1-phosphate guanylyltransferase: rmlA2 (MSHI_24950).
* D-Glucose 1-phosphate => UDP-glucose. UTP + D-Glucose 1-phosphate <=> Diphosphate + UDP-glucose (R00289, EC 2.7.7.9). Catalysed by UTP--glucose-1-phosphate uridylyltransferase: galU (MSHI_01730).
* UDP-glucose => UDP-glucuronate. UDP-glucose + H2O + 2 NAD+ <=> UDP-glucuronate + 2 NADH + 2 H+ (R00286, EC 1.1.1.22). Catalysed by UDPglucose 6-dehydrogenase: udgA (MSHI_31630).
* 2-Oxo-3-hydroxy-4-phosphobutanoate <=> O-Phospho-4-hydroxy-L-threonine. O-Phospho-4-hydroxy-L-threonine + 2-Oxoglutarate <=> 2-Oxo-3-hydroxy-4-phosphobutanoate + L-Glutamate (R05085, EC 2.6.1.52). Catalysed by phosphoserine aminotransferase: serC (MSHI_00490).
* Pyridoxine phosphate => Pyridoxal phosphate. Pyridoxine phosphate + Oxygen <=> Hydrogen peroxide + Pyridoxal phosphate (R00278, EC 1.4.3.5). Catalysed by pyridoxamine 5'-phosphate oxidase: pdxH (MSHI_00540).
* (2S)-2-Phospholactate => (2S)-Lactyl-2-diphospho-5'-guanosine. (2S)-2-Phospholactate + GTP <=> (2S)-Lactyl-2-diphospho-5'-guanosine + Diphosphate (R09397, EC 2.7.7.68). Catalysed by 2-phospho-L-lactate/phosphoenolpyruvate guanylyltransferase: cofC (MSHI_06950).
* (2S)-Lactyl-2-diphospho-5'-guanosine + 7,8-Didemethyl-8-hydroxy-5-deazariboflavin => Coenzyme F420-0. 7,8-Didemethyl-8-hydroxy-5-deazariboflavin + (2S)-Lactyl-2-diphospho-5'-guanosine <=> Coenzyme F420-0 + GMP (R09398, EC 2.7.8.28). Catalysed by LPPG:FO 2-phospho-L-lactate transferase: cofD (MSHI_24900).
* 3-Aminopropanal => beta-Alanine. 3-Aminopropanal + NAD+ + H2O <=> beta-Alanine + NADH + H+ (R00904, EC 1.2.1.3). Catalysed by aldehyde dehydrogenase (NAD+): MSHI_32550, MSHI_33300, aldA (MSHI_39970).
* 8-Amino-7-(carboxyamino)nonanoate => Dethiobiotin. 8-Amino-7-(carboxyamino)nonanoate + ATP <=> Dethiobiotin + ADP + Orthophosphate (R12934, EC 6.3.3.3). Catalysed by dethiobiotin synthetase: bioD.
* L-Glutamate => gamma-L-Glutamyl-L-cysteine. ATP + L-Glutamate + L-Cysteine <=> ADP + Orthophosphate + gamma-L-Glutamyl-L-cysteine (R00894, EC 6.3.2.2). Catalysed by glutamate---cysteine ligase: gshA (MSHI_37060).
* D-Ribose 5-phosphate + D-Glyceraldehyde 3-phosphate + L-Glutamine => Pyridoxal phosphate. D-Ribose 5-phosphate + D-Glyceraldehyde 3-phosphate + L-Glutamine <=> Pyridoxal phosphate + L-Glutamate + 3 H2O + Orthophosphate (R10089, EC 4.3.3.6). Catalysed by pyridoxal 5'-phosphate synthase pdxS subunit: pdxS (MSHI_19680); pyridoxal 5'-phosphate synthase pdxT subunit: pdxT (MSHI_19660).
* Chorismate => 4-Amino-4-deoxychorismate. Chorismate + L-Glutamine <=> 4-Amino-4-deoxychorismate + L-Glutamate (R01716, EC 2.6.1.85). Catalysed by para-aminobenzoate synthetase component II: trpG (MSHI_35430); para-aminobenzoate synthetase component I: pabB (MSHI_02010).
* 4-Amino-4-deoxychorismate => 4-Aminobenzoate. 4-Amino-4-deoxychorismate <=> 4-Aminobenzoate + Pyruvate (R05553, EC 4.1.3.38). Catalysed by 4-amino-4-deoxychorismate lyase: MSHI_40330.
* Heme => Heme O. Heme + H2O + trans,trans-Farnesyl diphosphate <=> Heme O + Diphosphate (R07411, EC 2.5.1.141). Catalysed by heme o synthase: ctaB (MSHI_17570).
* Heme O => Heme A. Heme O + H2O + 2 Acceptor <=> Heme A + 2 Reduced acceptor (R07412, EC 1.17.99.9). Catalysed by heme a synthase: MSHI_17540.
* GTP => 7,8-Dihydroneopterin 3'-triphosphate. GTP + H2O <=> 7,8-Dihydroneopterin 3'-triphosphate + Formate (R00424, EC 3.5.4.16). Catalysed by GTP cyclohydrolase IA: folE (MSHI_38100).
* 4-Methyl-5-(2-phosphooxyethyl)thiazole + 4-Amino-5-hydroxymethyl-2-methylpyrimidine diphosphate => Thiamin monophosphate. 4-Amino-5-hydroxymethyl-2-methylpyrimidine diphosphate + 4-Methyl-5-(2-phosphooxyethyl)thiazole <=> Diphosphate + Thiamin monophosphate (R03223, EC 2.5.1.3). Catalysed by thiamine-phosphate pyrophosphorylase: thiE.
* NAD+ => NADP+. ATP + NAD+ <=> ADP + NADP+ (R00104, EC 2.7.1.23). Catalysed by NAD+ kinase: ppnK (MSHI_15030).
* Dihydrofolate <=> Folate. Dihydrofolate + NAD+ <=> Folate + NADH + H+ (R02235, EC 1.5.1.3). Catalysed by dihydrofolate reductase: folA.
* Folate => Tetrahydrofolate. Tetrahydrofolate + 2 NAD+ <=> Folate + 2 NADH + 2 H+ (R00937, EC 1.5.1.3). Catalysed by dihydrofolate reductase: folA.
* Tetrahydrofolate <=> THF-L-glutamate. ATP + Tetrahydrofolate + L-Glutamate <=> ADP + Orthophosphate + THF-L-glutamate (R00942, EC 6.3.2.17). Catalysed by dihydrofolate synthase / folylpolyglutamate synthase: folC.
* Folate => Tetrahydrofolate. Tetrahydrofolate + 2 NADP+ <=> Folate + 2 NADPH + 2 H+ (R00940, EC 1.5.1.3). Catalysed by dihydrofolate reductase: folA.
* Dihydrofolate <=> Folate. Dihydrofolate + NADP+ <=> Folate + NADPH + H+ (R02236, EC 1.5.1.3). Catalysed by dihydrofolate reductase: folA.
* Thiamine => 5-(2-Hydroxyethyl)-4-methylthiazole + 4-Amino-5-hydroxymethyl-2-methylpyrimidine. Thiamine + H2O <=> 4-Amino-5-hydroxymethyl-2-methylpyrimidine + 5-(2-Hydroxyethyl)-4-methylthiazole + H+ (R02133, EC 3.5.99.2). Catalysed by thiaminase (transcriptional activator TenA): MSHI_39750.
* 4-Amino-5-hydroxymethyl-2-methylpyrimidine => 4-Amino-2-methyl-5-(phosphooxymethyl)pyrimidine. ATP + 4-Amino-5-hydroxymethyl-2-methylpyrimidine <=> ADP + 4-Amino-2-methyl-5-(phosphooxymethyl)pyrimidine (R03471, EC 2.7.1.49). Catalysed by hydroxymethylpyrimidine/phosphomethylpyrimidine kinase: thiD_1, thiD_2.
* Enzyme N6-(dihydrolipoyl)lysine <=> Enzyme N6-(lipoyl)lysine. Enzyme N6-(dihydrolipoyl)lysine + NAD+ <=> Enzyme N6-(lipoyl)lysine + NADH + H+ (R07618, EC 1.8.1.4). Catalysed by dihydrolipoyl dehydrogenase: lpdC (MSHI_29750).
* L-Methionine => S-Adenosyl-L-methionine. Orthophosphate + Diphosphate + S-Adenosyl-L-methionine <=> ATP + L-Methionine + H2O (R00177, EC 2.5.1.6). Catalysed by S-adenosylmethionine synthetase: metK (MSHI_18420).
* Nicotinamide => Nicotinate. Nicotinamide + H2O <=> Nicotinate + Ammonia (R01268, EC 3.5.1.19). Catalysed by nicotinamidase/pyrazinamidase: pncA (MSHI_12090).
* Nicotinate => Nicotinate D-ribonucleotide. Nicotinate D-ribonucleotide + Diphosphate + ADP + Orthophosphate <=> Nicotinate + 5-Phospho-alpha-D-ribose 1-diphosphate + ATP + H2O + H+ (R01724, EC 6.3.4.21). Catalysed by nicotinate phosphoribosyltransferase: pncB1 (MSHI_05550), pncB2 (MSHI_28520).
* Cob(I)alamin => Cobamide coenzyme. ATP + Cob(I)alamin <=> Triphosphate + Cobamide coenzyme (R01492, EC 2.5.1.17). Catalysed by cob(I)alamin adenosyltransferase: MSHI_05380.
* L-Cysteine => [Enzyme]-S-sulfanylcysteine. [Enzyme]-cysteine + L-Cysteine <=> [Enzyme]-S-sulfanylcysteine + L-Alanine (R07460, EC 2.8.1.7). Catalysed by cysteine desulfurase: iscS (MSHI_06580), MSHI_21700, MSHI_36340.
* 7,8-Dihydrobiopterin => Tetrahydrobiopterin. Tetrahydrobiopterin + NADP+ <=> 7,8-Dihydrobiopterin + NADPH + H+ (R11765, EC 1.5.1.3). Catalysed by dihydrofolate reductase: folA.
* THF-polyglutamate <=> THF-polyglutamate. ATP + THF-polyglutamate(n) + L-Glutamate <=> ADP + Orthophosphate + THF-polyglutamate(n+1) (R04241, EC 6.3.2.17). Catalysed by dihydrofolate synthase / folylpolyglutamate synthase: folC.

Modules complete in this genome
* Adenine ribonucleotide biosynthesis, IMP => ADP,ATP (M00049)
* Pyrimidine ribonucleotide biosynthesis, UMP => UDP/UTP,CDP/CTP (M00052)
* NAD biosynthesis, aspartate => quinolinate => NAD (M00115)
* Coenzyme A biosynthesis, pantothenate => CoA (M00120)
* Biotin biosynthesis, pimeloyl-ACP/CoA => biotin (M00123)
* Siroheme biosynthesis, glutamyl-tRNA => siroheme (M00846)
* Lipoic acid biosynthesis, plants and bacteria, octanoyl-ACP => dihydrolipoyl-E2/H (M00881)
* Heme biosynthesis, bacteria, glutamyl-tRNA => coproporphyrin III => heme (M00926)
* Pyridoxal phosphate biosynthesis, R5P + glyceraldehyde-3P + glutamine => pyridoxal-P (M00916)
